Oxidative Phosphorylation in an organism or community that the file does not name
Subsystem of SRR9220471.asm1 (Gibbons-Lab/2021_microbiome_course_data), a genome-scale metabolic model of an organism or community that the file does not name. It holds 11 reactions and 15 genes.
The model file names no subsystems; reactions are grouped by the subsystem or pathway that their identifiers have in BiGG, VMH, KEGG or MetaCyc, so a group may be only a fragment of its pathway.

reaction | equation | compartment | EC | gene rule | PMID
ATPS4rpp: ATP synthase (four protons for one ATP) (periplasm) | ADP [cytosol] + 4 H+ [periplasm] + Phosphate [cytosol] ⇌ ATP [cytosol] + H2O [cytosol] + 3 H+ [cytosol] | several | 3.6.3.14 | k141_23_54 and k141_23_55 and k141_23_56 | -
CA2abc: Calcium transport via ABC system | ATP [cytosol] + Calcium [extracellular space] + H2O [cytosol] → ADP [cytosol] + Calcium [cytosol] + H+ [cytosol] + Phosphate [cytosol] | several | 3.6.3.8 | k141_8_3 | -
NADTRHD: NAD transhydrogenase | Nicotinamide adenine dinucleotide + Nicotinamide adenine dinucleotide phosphate - reduced → Nicotinamide adenine dinucleotide - reduced + Nicotinamide adenine dinucleotide phosphate | cytosol | 1.6.1.1, 1.6.1.2, 1.6.1.3 | k141_21_278 or (k141_21_276 and k141_21_278) or (k141_21_276 and k141_21_277 and k141_21_278) | -
PPK: Polyphosphate kinase | ATP + Phosphate → ADP + Diphosphate | cytosol | - | k141_19_153 or k141_21_437 | -
PPK2: Polyphosphate kinase | ATP + Diphosphate → ADP + Inorganic triphosphate | cytosol | - | k141_19_153 or k141_21_437 | -
SUCD4: Succinate dehyrdogenase | Flavin adenine dinucleotide reduced + Ubiquinone-8 → Flavin adenine dinucleotide oxidized + Ubiquinol-8 | cytosol | - | k141_21_419 and k141_21_420 | -
SUCDi: Succinate dehydrogenase (irreversible) | Ubiquinone-8 + Succinate → Fumarate + Ubiquinol-8 | cytosol | - | k141_21_419 or (k141_21_419 and k141_21_420) | -
THD2pp: NAD(P) transhydrogenase (periplasm) | 2 H+ [periplasm] + Nicotinamide adenine dinucleotide - reduced [cytosol] + Nicotinamide adenine dinucleotide phosphate [cytosol] → 2 H+ [cytosol] + Nicotinamide adenine dinucleotide [cytosol] + Nicotinamide adenine dinucleotide phosphate - reduced [cytosol] | several | 1.6.1.1 | k141_21_276 and k141_21_278 | -
TRDR: Thioredoxin reductase (NADPH) | H+ + Nicotinamide adenine dinucleotide phosphate - reduced + Oxidized thioredoxin → Nicotinamide adenine dinucleotide phosphate + Reduced thioredoxin | cytosol | 1.6.4.5, 1.8.1.9 | k141_12_4 or k141_17_2 or k141_19_17 or (k141_12_4 and k141_19_17) | -
NADPHQR3: NADPH Quinone Reductase (Menaquinone-8) | H+ + Menaquinone 8 + Nicotinamide adenine dinucleotide phosphate - reduced → Menaquinol 8 + Nicotinamide adenine dinucleotide phosphate | cytosol | - | k141_21_247 | -
TTONR1pp: Trithionate Reductase | Menaquinol 8 [cytosol] + Trithionate [periplasm] → 4 H+ [cytosol] + Menaquinone 8 [cytosol] + Sulfite [periplasm] + Thiosulfate [periplasm] | several | - | - | -

Genes: k141_23_54, k141_23_55, k141_23_56, k141_8_3, k141_21_247, k141_21_278, k141_21_276, k141_21_277, k141_19_153, k141_21_437, k141_21_419, k141_21_420, k141_12_4, k141_17_2, k141_19_17